One subsystem of 645127.4 (emmamglass/ProbioticsAndWomensHealth), a genome-scale metabolic model of Corynebacterium kroppenstedtii DSM 44385: 13 reactions and 17 genes.
The model file names no subsystems; reactions are grouped by the subsystem or pathway that their identifiers have in BiGG, VMH, KEGG or MetaCyc, so a group may be only a fragment of its pathway.
Identifiers like mick:B1A86_00005805 are KEGG genes, often of other species, which seem to stand in for this genome's matching genes.

reaction | equation | compartment | EC | gene rule | PMID
1,4-alpha-D-Glucan:orthophosphate alpha-D-glucosyltransferase | Amylose + Glucose-1-phosphate <-> Starch + Phosphate | cytosol | 2.4.1.1 | mick:B1A86_00005805 or ckp:ckrop_1330 | -
R06212 | Sucrose + Protein N-pros-phosphohistidine <-> 6-Phosphosucrose + Protein histidine | cytosol | 2.7.1.69 | ssk:SSUD12_1782 or ahw:NCTC11636_00375 or ckp:ckrop_1696 | -
Beta-Fructofuranosidase | H2O + 6-Phosphosucrose <-> D-glucose-6-phosphate + D-Fructose | cytosol | 3.2.1.26 | ckp:ckrop_0255 or ckp:ckrop_1697 | -
rxn11965 | TRHL + Protein N-pros-phosphohistidine <-> Trehalose 6-phosphate + Protein histidine | cytosol | 2.7.1.69 | vim:GWK91_10035 | -
R06228 | H2O + Trehalose 6-phosphate <-> Phosphate + TRHL | cytosol | 3.1.3.12 | ckp:ckrop_0349 | -
Udpglucose:D-Glucose-6-Phosphate 1-Alpha-D-Glucosyltransferase, Nucleus | UDP-glucose + 6-O-phosphonato-alpha-D-glucopyranose <-> UDP + Trehalose 6-phosphate | cytosol | 2.4.1.15 | ckp:ckrop_0351 | -
D-Glucoside glucohydrolase | D-Glucoside + H2O <-> ROH + D-Glucose | cytosol | 3.2.1.21 | ckp:ckrop_1985 or mfol:DXT68_14260 | -
Cellobiose Glucohydrolase | CELB + H2O <-> 2 beta-D-Glucose | cytosol | 3.2.1.21 | ckp:ckrop_1985 or mfol:DXT68_14260 | -
R06088 | H2O + Sucrose <-> FRUCTOSE + ALPHA-D-GLUCOSE | cytosol | 3.2.1.20, 3.2.1.26, 3.2.1.48 | ckp:ckrop_0255 or ckp:ckrop_1697 | -
Alpha,Alpha-Trehalose:Orthophosphate Beta-D-Glucosyltransferase | beta-D-Glucose 1-phosphate + ALPHA-D-GLUCOSE -> Phosphate + TRHL | cytosol | 2.4.1.64 | ckp:ckrop_1954 or bast:BAST_0197 | -
UDP glucuronic epimerase | UDPglucuronate <-> UDPgalacturonate | cytosol | 5.1.3.6 | deo:CAY53_10930 | -
Adenosine Diphosphate Glucose Pyrophosphorylase | ATP + Glucose-1-phosphate -> ADPglucose + PPi | cytosol | 2.7.7.27 | ckp:ckrop_0641 | -
beta-D-Glucose 1-phosphate 1,6-phosphomutase | beta-D-Glucose 1-phosphate <-> beta-D-Glucose 6-phosphate | cytosol | 5.4.2.6 | hqi:H9L05_16355 | -

Genes: vim:GWK91_10035, mick:B1A86_00005805, ckp:ckrop_1330, ssk:SSUD12_1782, ahw:NCTC11636_00375, ckp:ckrop_1696, ckp:ckrop_1954, bast:BAST_0197, ckp:ckrop_0349, ckp:ckrop_1985, mfol:DXT68_14260, ckp:ckrop_0255, ckp:ckrop_1697, deo:CAY53_10930, ckp:ckrop_0641, hqi:H9L05_16355, ckp:ckrop_0351

Subsystem: Starch and sucrose metabolism